Gut microbiome atlas model msp_0157: Benzoate degradation
Organism: Klebsiella aerogenes (metagenomic species pangenome msp_0157)
5 reactions.
The model file names no subsystems; reactions are grouped by the subsystem or pathway that their identifiers have in BiGG, VMH, KEGG or MetaCyc, so a group may be only a fragment of its pathway.

1. 4-Hydroxy-4-carboxymethyl-2-oxoglutarate pyruvate-lyase, EC 4.1.3.17
   4-Carboxy-4-hydroxy-2-oxoadipate -> Pyruvate + Oxaloacetate  (cytosol)

2. 4-Hydroxy-4-methyl-2-oxoglutarate pyruvate-lyase, EC 4.1.3.17
   2 Pyruvate -> Parapyruvate  (cytosol)

3. 4-Carboxymuconolactone carboxy-lyase, EC 4.1.1.44
   H+ + 4-Carboxymuconolactone <-> CO2 + 3-oxoadipate-enol-lactone  (cytosol)

4. 2-Hydroxy-2-hydropyrone-4,6-dicarboxylate:NAD+ 6-oxidoreductase, EC 1.2.1.45
   NAD + 2-Hydroxy-2-hydropyrone-4,6-dicarboxylate -> NADH + H+ + 2-Pyrone-4,6-dicarboxylate  (cytosol)

5. 2-Hydroxy-2-hydropyrone-4,6-dicarboxylate:NADP+ 6-oxidoreductase, EC 1.2.1.45
   NADP + 2-Hydroxy-2-hydropyrone-4,6-dicarboxylate <-> NADPH + H+ + 2-Pyrone-4,6-dicarboxylate  (cytosol)